AGORA 1.03 Bacteroides faecis MAJ27: Folate metabolism
Organism: Bacteroides faecis MAJ27
32 reactions and 28 genes.

1. 4-amino-4-deoxychorismate synthase (ADCS), EC 2.6.1.85
   chorismate + L-glutamine => 4-amino-4-deoxychorismate + L-glutamate(1-)  (cytosol)
   Genes: 1077285.3.peg.3291 or 1077285.3.peg.3636

2. 4-aminobenzoate synthase (ADCL), EC 4.1.3.38
   4-amino-4-deoxychorismate => 4-Aminobenzoate + H+ + pyruvate  (cytosol)
   Genes: 1077285.3.peg.3291 or 1077285.3.peg.3636

3. dihydropteroate synthase (DHPS)
   2-Amino-4-hydroxy-6-hydroxymethyl-7,8-dihydropteridine + 4-Aminobenzoate => Dihydropteroate + H2O  (cytosol)
   Genes: g.23927.CDS.993

4. dihydrofolate synthase (DHFS), EC 6.3.2.12, 6.3.2.17
   ATP + Dihydropteroate + L-glutamate(1-) => ADP + 7,8-Dihydrofolate + H+ + phosphate  (cytosol)
   Genes: 1077285.3.peg.3775

5. dihydrofolate reductase (DHFOR2)
   7,8-Dihydrofolate + NADP+ <=> Folate + NADPH  (cytosol)
   Genes: g.23927.CDS.4029 or g.23927.CDS.2460

6. Dihydrofolate Reductase (DHFR), EC 1.5.1.3
   7,8-Dihydrofolate + H+ + NADPH <=> NADP+ + 5,6,7,8-Tetrahydrofolate  (cytosol)
   Genes: 1077285.3.peg.2281 or 1077285.3.peg.4561

7. Folylpolyglutamate Synthetase (FPGS)
   ATP + 4 L-glutamate(1-) + 5,6,7,8-Tetrahydrofolate => pentaglutamyl folate (THF) + ADP + 3 H2O + H+ + phosphate  (cytosol)
   Genes: 1077285.3.peg.3775

8. TetrahydrofolateL-glutamate gamma-ligase (ADP-forming) (FPGS_tm), EC 6.3.2.17
   ATP + L-glutamate(1-) + 5,6,7,8-Tetrahydrofolate => ADP + H+ + phosphate + Tetrahydrofolyl-[Glu](2)  (cytosol)
   Genes: g.23927.CDS.3255 and g.23927.CDS.3255

9. Formate-Tetrahydrofolate Ligase (FTHFL)
   ATP + Formate + 5,6,7,8-Tetrahydrofolate => 10-Formyltetrahydrofolate + ADP + phosphate  (cytosol)
   Genes: g.23927.CDS.3022

10. Folylpolyglutamate Synthetase (10Fthf) (FPGS7)
   10-Formyltetrahydrofolate + ATP + 4 L-glutamate(1-) => 10-formyltetrahydrofolate-[Glu](5) + ADP + 3 H2O + H+ + phosphate  (cytosol)
   Genes: g.23927.CDS.3255 and g.23927.CDS.3255

11. formyltetrahydrofolate deformylase (FTHFD), EC 3.5.1.10
   10-Formyltetrahydrofolate + H2O => Formate + H+ + 5,6,7,8-Tetrahydrofolate  (cytosol)
   Genes: g.23927.CDS.3594

12. Glutamate formiminotransferase (EC 2.1.2.5) @ Glutamate formyltransferase (GLUFORT)
   5-Formiminotetrahydrofolate + L-glutamate(1-) <=> N-Formimidoyl-L-glutamate + H+ + 5,6,7,8-Tetrahydrofolate  (cytosol)
   Genes: g.23927.CDS.706 or g.23927.CDS.1608

13. Glycine Cleavage System (GLYCL), EC 1.4.4.2, 1.8.1.4, 2.1.2.10
   Glycine + NAD+ + 5,6,7,8-Tetrahydrofolate => CO2 + 5,10-Methylenetetrahydrofolate + NADH + Ammonium  (cytosol)
   Genes: g.23927.CDS.125

14. methylenetetrahydrofolate reductase NADPH2 (METFR)
   5-Methyltetrahydrofolate + NADP+ <=> 2 H+ + 5,10-Methylenetetrahydrofolate + NADPH  (cytosol)
   Genes: g.23927.CDS.1199

15. Methylenetetrahydrofolate Dehydrogenase (NADP) (MTHFD), EC 1.5.1.5
   5,10-Methylenetetrahydrofolate + NADP+ <=> 5,10-Methenyltetrahydrofolate + NADPH  (cytosol)
   Genes: g.23927.CDS.4750 and g.23927.CDS.4750

16. aminomethyltransferase (FOMETR)
   5-formyltetrahydrofolate(2-) + H+ <=> H2O + 5,10-Methenyltetrahydrofolate  (cytosol)
   Genes: g.23927.CDS.125

17. Formiminotetrahydrofolate Cyclodeaminase (Ec 4.3.1.4) (FORTHFC)
   5-Formiminotetrahydrofolate + 2 H+ <=> 5,10-Methenyltetrahydrofolate + Ammonium  (cytosol)
   Genes: g.23927.CDS.644

18. Methenyltetrahydrofolate Cyclohydrolase (MTHFC), EC 1.5.1.15, 3.5.4.9
   H2O + 5,10-Methenyltetrahydrofolate <=> 10-Formyltetrahydrofolate + H+  (cytosol)
   Genes: g.23927.CDS.3022 or (g.23927.CDS.4750 and g.23927.CDS.4750)

19. 5-Methyltetrahydrofolate:NAD+ Oxidoreductase / Ec:1.5.1.20 (r0792)
   5-Methyltetrahydrofolate + NAD+ <=> 2 H+ + 5,10-Methylenetetrahydrofolate + NADH  (cytosol)
   Genes: g.23927.CDS.1199

20. dihydropteroate synthase (DHPS2), EC 2.5.1.15
   4-Aminobenzoate + 6-hydroxymethyl-dihydropterin pyrophosphate => Dihydropteroate + Diphosphate  (cytosol)
   Genes: 1077285.3.peg.1118

21. dihydropteroate synthase (FOLD3), EC 2.5.1.15
   2-Amino-4-hydroxy-6-hydroxymethyl-7,8-dihydropteridine diphosphate + 4-Aminobenzoate => Dihydropteroate + Diphosphate  (cytosol)
   Genes: g.23927.CDS.993

22. alkaline phosphatase (Dihydroneopterin) (AKP1), EC 3.1.3.1
   7,8-dihydroneopterin 3-triphosphate(4-) + 3 H2O => Dihydroneopterin + 2 H+ + 3 phosphate  (cytosol)
   Genes: g.23927.CDS.1516 or g.23927.CDS.1363

23. dihydroneopterin aldolase (DHNPA)
   Dihydroneopterin => 2-Amino-4-hydroxy-6-hydroxymethyl-7,8-dihydropteridine + glycolaldehyde  (cytosol)
   Genes: g.23927.CDS.4217

24. 2-amino-4-hydroxy-6-hydroxymethyldihydropteridine diphosphokinase (HPPK)
   2-Amino-4-hydroxy-6-hydroxymethyl-7,8-dihydropteridine + ATP => 2-Amino-4-hydroxy-6-hydroxymethyl-7,8-dihydropteridine diphosphate + AMP + H+  (cytosol)
   Genes: g.23927.CDS.226 or g.23927.CDS.3215

25. dihydroneopterin aldolase (DHNPA2)
   Dihydroneopterin => 6-hydroxymethyl dihydropterin + glycolaldehyde  (cytosol)
   Genes: 1077285.3.peg.4685

26. 6-hydroxymethyl-dihydropterin pyrophosphokinase (HPPK2), EC 2.7.6.3
   6-hydroxymethyl dihydropterin + ATP => 6-hydroxymethyl-dihydropterin pyrophosphate + AMP + H+  (cytosol)
   Genes: 1077285.3.peg.721

27. Meso-diaminopimelate D-dehydrogenase (DAPMDH)
   meso-2,6-Diaminoheptanedioate + H2O + NADP+ <=> H+ + L-2-Amino-6-oxopimelate + NADPH + Ammonium  (cytosol)
   Genes: g.23927.CDS.4718

28. 5-Formethyltetrahydrofolate Cyclo-Ligase (FTHFCL), EC 6.3.3.2
   5-formyltetrahydrofolate(2-) + ATP => ADP + 5,10-Methenyltetrahydrofolate + phosphate  (cytosol)
   Genes: g.23927.CDS.1657

29. GTP 7, 8-8, 9-Dihydrolase (r0120), EC 3.5.4.16
   GTP + H2O => Formamidopyrimidine nucleoside triphosphate  (cytosol)
   Genes: g.23927.CDS.945

30. Formamidopyrimidine Nucleoside Triphosphate 7, 8-8, 9-Dihydrolase (r0775), EC 3.5.4.16
   Formamidopyrimidine nucleoside triphosphate + H2O => 2,5-Diaminopyrimidine nucleoside triphosphate + Formate + H+  (cytosol)
   Genes: g.23927.CDS.945

31. GTP 7, 8-8, 9-Dihydrolase (r0777), EC 3.5.4.16
   2,5-Diaminopyrimidine nucleoside triphosphate => 2,5-Diamino-6-(5-triphosphoryl-3,4-trihydroxy-2-oxopentyl)- amino-4-oxopyrimidine  (cytosol)
   Genes: g.23927.CDS.945

32. 2-Amino-4-Hydroxy-6- (Erythro-1, 2, 3-Trihydroxypropyl) Dihydropteridine Triphosphate 7, 8-8, 9-Dihydrolase (r0708), EC 3.5.4.16
   7,8-dihydroneopterin 3-triphosphate(4-) + H2O => 2,5-Diamino-6-(5-triphosphoryl-3,4-trihydroxy-2-oxopentyl)- amino-4-oxopyrimidine  (cytosol)
   Genes: g.23927.CDS.945